KBase model GCF_000477415.1: Thiamine metabolism
Organism: Mycoplasma parvum str. Indiana
4 reactions.
The model file names no subsystems; reactions are grouped by the subsystem or pathway that their identifiers have in BiGG, VMH, KEGG or MetaCyc, so a group may be only a fragment of its pathway.

1. 1-Deoxy-D-xylulose-5-phosphate pyruvate-lyase (carboxylating) (rxn03909_c0), EC 2.2.1.7
   Pyruvate + H+ + Glyceraldehyde3-phosphate → CO2 + 1-deoxy-D-xylulose5-phosphate  (cytosol)

2. ATP:4-methyl-5-(2-hydroxyethyl)-thiazole 2-phosphotransferase (rxn03075_c0), EC 2.7.1.50
   ADP + H+ + 4-Methyl-5--2-phosphoethyl-thiazole → ATP + 4-Methyl-5--2-hydroxyethyl-thiazole  (cytosol)

3. Thiamin hydrolase (rxn01537_c0), EC 3.5.99.2
   H+ + Toxopyrimidine + 4-Methyl-5--2-hydroxyethyl-thiazole → H2O + Thiamin  (cytosol)

4. thiamin diphosphatase, extracellular (rxn09632_c0)
   2 Phosphate + 2 H+ + Thiamin → 2 H2O + TPP  (cytosol)